# Biosynthesis of secondary metabolites - Mycobacterium lentiflavum (part 2 of 3)
KEGG pathway mlw01110
Organism: Mycobacterium lentiflavum (Prokaryotes > Bacteria > Actinomycetota > Mycobacterium)
Projected from a reference pathway through KEGG orthologs, so not all of it need apply to this organism.

Tryptophan biosynthesis, chorismate => tryptophan (module M00023, partly present):
(2) Anthranilate <=> N-(5-Phospho-D-ribosyl)anthranilate. N-(5-Phospho-D-ribosyl)anthranilate + Diphosphate <=> Anthranilate + 5-Phospho-alpha-D-ribose 1-diphosphate (R01073, EC 2.4.2.18). Catalysed by anthranilate phosphoribosyltransferase: trpD (MJO58_16420).
(3) N-(5-Phospho-D-ribosyl)anthranilate <=> 1-(2-Carboxyphenylamino)-1-deoxy-D-ribulose 5-phosphate (R03509, EC 5.3.1.24). Catalysed by phosphoribosyl isomerase A: priA.
(4) 1-(2-Carboxyphenylamino)-1-deoxy-D-ribulose 5-phosphate <=> Indoleglycerol phosphate. 1-(2-Carboxyphenylamino)-1-deoxy-D-ribulose 5-phosphate <=> Indoleglycerol phosphate + CO2 + H2O (R03508, EC 4.1.1.48). Catalysed by indole-3-glycerol phosphate synthase: trpC (MJO58_12040).
(5) Indoleglycerol phosphate <=> L-Tryptophan. L-Serine + Indoleglycerol phosphate <=> L-Tryptophan + D-Glyceraldehyde 3-phosphate + H2O (R02722, EC 4.2.1.20). Catalysed by tryptophan synthase alpha chain: trpA (MJO58_12050); tryptophan synthase beta chain: trpB (MJO58_12045).

Trehalose biosynthesis, D-glucose-1P => trehalose (module M00565, partly present):
(1) D-Glucose 1-phosphate <=> ADP-glucose. ATP + D-Glucose 1-phosphate <=> Diphosphate + ADP-glucose (R00948, EC 2.7.7.27). Catalysed by glucose-1-phosphate adenylyltransferase: glgC (MJO58_20785).
(2) ADP-glucose <=> Amylose. Reaction R02421. No gene is listed for this step.
(3) Amylose <=> Starch (R02110, EC 2.4.1.18). Catalysed by 1,4-alpha-glucan branching enzyme: glgB (MJO58_20040); 1,4-alpha-glucan branching enzyme: MJO58_08385.
(4) Starch <=> Maltodextrin. Starch + n H2O <=> (n+1) Maltodextrin (R11261, EC 3.2.1.68). Catalysed by isoamylase: glgX (MJO58_06865), glgX (MJO58_11865).
(5) Maltodextrin <=> 1-alpha-D-[(1->4)-alpha-D-Glucosyl](n-1)-alpha-D-glucopyranoside (R01824, EC 5.4.99.15). Catalysed by (1->4)-alpha-D-glucan 1-alpha-D-glucosylmutase: treY (MJO58_11860).
(6) 1-alpha-D-[(1->4)-alpha-D-Glucosyl](n-1)-alpha-D-glucopyranoside <=> alpha,alpha-Trehalose. 1-alpha-D-[(1->4)-alpha-D-Glucosyl](n-1)-alpha-D-glucopyranoside + H2O <=> alpha,alpha-Trehalose + Maltodextrin (R11256, EC 3.2.1.141). Catalysed by maltooligosyltrehalose trehalohydrolase: treZ (MJO58_11855).

Phenylalanine biosynthesis, chorismate => phenylpyruvate => phenylalanine (module M00024, partly present):
(1) Chorismate <=> Prephenate (R01715, EC 5.4.99.5). Catalysed by chorismate mutase: MJO58_14060, MJO58_22830.
(2) Prephenate <=> Phenylpyruvate. Prephenate <=> Phenylpyruvate + H2O + CO2 (R01373, EC 4.2.1.51). Catalysed by prephenate dehydratase: pheA (MJO58_27000).
(3) Phenylpyruvate <=> L-Phenylalanine. L-Phenylalanine + 2-Oxoglutarate <=> Phenylpyruvate + L-Glutamate (R00694, EC 2.6.1.9). Catalysed by histidinol-phosphate aminotransferase: MJO58_05060, MJO58_11980, cobC, MJO58_26625.

Further reactions:
  Obtusifoliol <=> 4alpha-Methyl-5alpha-ergosta-8,14,24(28)-trien-3beta-ol. Obtusifoliol + 3 [Reduced NADPH---hemoprotein reductase] + 3 Oxygen <=> 4alpha-Methyl-5alpha-ergosta-8,14,24(28)-trien-3beta-ol + Formate + 3 [Oxidized NADPH---hemoprotein reductase] + 4 H2O (R05731, EC 1.14.14.154). Catalysed by sterol 14alpha-demethylase: MJO58_24490.
  Lanosterol <=> 4,4-Dimethyl-5alpha-cholesta-8,14,24-trien-3beta-ol. Lanosterol + 3 [Reduced NADPH---hemoprotein reductase] + 3 Oxygen <=> 4,4-Dimethyl-5alpha-cholesta-8,14,24-trien-3beta-ol + Formate + 3 [Oxidized NADPH---hemoprotein reductase] + 4 H2O (R05640, EC 1.14.14.154). Catalysed by sterol 14alpha-demethylase: MJO58_24490.
  OPC8-CoA <=> trans-2-Enoyl-OPC8-CoA. OPC8-CoA + FAD <=> trans-2-Enoyl-OPC8-CoA + FADH2 (R07888, EC 1.3.3.6). Catalysed by acyl-CoA oxidase: MJO58_18195.
  3-Oxo-OPC8-CoA <=> OPC6-CoA. OPC6-CoA + Acetyl-CoA <=> CoA + 3-Oxo-OPC8-CoA (R07891, EC 2.3.1.16). Catalysed by acetyl-CoA acyltransferase: MJO58_24955, MJO58_25015, MJO58_06420, MJO58_09445, MJO58_21185, MJO58_23680.
  OPC6-CoA <=> trans-2-Enoyl-OPC6-CoA. OPC6-CoA + FAD <=> trans-2-Enoyl-OPC6-CoA + FADH2 (R07892, EC 1.3.3.6). Catalysed by acyl-CoA oxidase: MJO58_18195.
  3-Oxo-OPC6-CoA <=> OPC4-CoA. OPC4-CoA + Acetyl-CoA <=> CoA + 3-Oxo-OPC6-CoA (R07895, EC 2.3.1.16). Catalysed by acetyl-CoA acyltransferase: MJO58_24955, MJO58_25015, MJO58_06420, MJO58_09445, MJO58_21185, MJO58_23680.
  OPC4-CoA <=> trans-2-Enoyl-OPC4-CoA. OPC4-CoA + FAD <=> trans-2-Enoyl-OPC4-CoA + FADH2 (R07896, EC 1.3.3.6). Catalysed by acyl-CoA oxidase: MJO58_18195.
  3-Oxo-OPC4-CoA <=> (+)-7-Isojasmonic acid CoA. (+)-7-Isojasmonic acid CoA + Acetyl-CoA <=> CoA + 3-Oxo-OPC4-CoA (R07899, EC 2.3.1.16). Catalysed by acetyl-CoA acyltransferase: MJO58_24955, MJO58_25015, MJO58_06420, MJO58_09445, MJO58_21185, MJO58_23680.
  Acetyl-CoA <=> Acetoacetyl-CoA. 2 Acetyl-CoA <=> CoA + Acetoacetyl-CoA (R00238, EC 2.3.1.16, 2.3.1.9). Catalysed by acetyl-CoA C-acetyltransferase: MJO58_02355, MJO58_07855, MJO58_13130, MJO58_13890, MJO58_17595, MJO58_19895, MJO58_20050, MJO58_21575, MJO58_22800, MJO58_23065, MJO58_23345, MJO58_23905, MJO58_24840, MJO58_24955, MJO58_25015; acetyl-CoA acyltransferase: MJO58_24955, MJO58_25015, MJO58_06420, MJO58_09445, MJO58_21185, MJO58_23680.
  2-Phosphoglycolate <=> Glycolate. 2-Phosphoglycolate + H2O <=> Glycolate + Orthophosphate (R01334, EC 3.1.3.18). Catalysed by phosphoglycolate phosphatase: MJO58_16710.
  Glycolate + Oxygen <=> Glyoxylate + Hydrogen peroxide (R00475, EC 1.1.3.15). Catalysed by glycolate dehydrogenase FAD-linked subunit: MJO58_17045, MJO58_20605.
  Hydrogen peroxide <=> Oxygen. 2 Hydrogen peroxide <=> Oxygen + 2 H2O (R00009, EC 1.11.1.6). Catalysed by catalase: MJO58_00885, MJO58_10375, MJO58_25965.
  Glycine <=> L-Serine. 5,10-Methylenetetrahydrofolate + Glycine + H2O <=> Tetrahydrofolate + L-Serine (R00945, EC 2.1.2.1). Catalysed by glycine hydroxymethyltransferase: MJO58_21495.
  Glycine <=> Ammonia. Glycine + Tetrahydrofolate + NAD+ <=> 5,10-Methylenetetrahydrofolate + Ammonia + CO2 + NADH + H+ (R01221, EC 1.4.1.27). Catalysed by glycine cleavage system P protein (glycine dehydrogenase): gcvP (MJO58_13755); dihydrolipoyl dehydrogenase: lpdA (MJO58_03680); glycine cleavage system T protein (aminomethyltransferase): gcvT (MJO58_16525); glycine cleavage system H protein: gcvH (MJO58_13730).
  2-Methoxy-6-all-trans-polyprenyl-1,4-benzoquinol <=> 5-Methoxy-2-methyl-3-(all-trans-polyprenyl)benzene-1,4-diol. S-Adenosyl-L-methionine + 2-Methoxy-6-all-trans-polyprenyl-1,4-benzoquinol <=> S-Adenosyl-L-homocysteine + 5-Methoxy-2-methyl-3-(all-trans-polyprenyl)benzene-1,4-diol (R09737, EC 2.1.1.201). Catalysed by demethylmenaquinone methyltransferase / 2-methoxy-6-polyprenyl-1,4-benzoquinol methylase: MJO58_04210.
  D-Fructose 6-phosphate <=> D-Mannose 6-phosphate. D-Mannose 6-phosphate <=> D-Fructose 6-phosphate (R00772, EC 5.3.1.8). Catalysed by mannose-6-phosphate isomerase: manA (MJO58_06250).
  D-Mannose 6-phosphate <=> D-Mannose 1-phosphate (R01818, EC 5.4.2.8). Catalysed by phosphomannomutase: MJO58_05910, MJO58_06240.
  D-Mannose 1-phosphate <=> GDP-mannose. GTP + D-Mannose 1-phosphate <=> Diphosphate + GDP-mannose (R00885, EC 2.7.7.13). Catalysed by mannose-1-phosphate guanylyltransferase: MJO58_06200.
  Anthranilate <=> Anthraniloyl-CoA. ATP + Anthranilate + CoA <=> AMP + Diphosphate + Anthraniloyl-CoA (R00982, EC 6.2.1.32). Catalysed by 2-aminobenzoate-CoA ligase: MJO58_22245.
  Anthraniloyl-CoA <=> 2-Methylquinolin-4-ol. Anthraniloyl-CoA + 2 Malonyl-CoA <=> 2-Methylquinolin-4-ol + 3 CO2 + 3 CoA (R12049, EC 2.3.1.-). Catalysed by acyl carrier protein: MJO58_15285, acpM (MJO58_16825), MJO58_19965.
  Indoleglycerol phosphate <=> Indole. Indoleglycerol phosphate <=> Indole + D-Glyceraldehyde 3-phosphate (R02340, EC 4.2.1.20). Catalysed by tryptophan synthase alpha chain: trpA; tryptophan synthase beta chain: trpB.
  L-Methionine <=> S-Adenosyl-L-methionine. Orthophosphate + Diphosphate + S-Adenosyl-L-methionine <=> ATP + L-Methionine + H2O (R00177, EC 2.5.1.6). Catalysed by S-adenosylmethionine synthetase: metK (MJO58_11070).
  Malonyl-CoA <=> 6-Methylsalicylate. Acetyl-CoA + 3 Malonyl-CoA + NADPH + H+ <=> 6-Methylsalicylate + 4 CoA + 3 CO2 + NADP+ + H2O (R07253, EC 2.3.1.165). Catalysed by 6-methylsalicylic acid synthase: MJO58_05505.
  Fe-coproporphyrin III <=> Heme. Fe-coproporphyrin III + 2 Hydrogen peroxide <=> Heme + 2 CO2 + 4 H2O (R11522, EC 1.3.98.5). Catalysed by hydrogen peroxide-dependent heme synthase: MJO58_10035.
  L-Arogenate <=> L-Phenylalanine. L-Arogenate <=> L-Phenylalanine + H2O + CO2 (R00691, EC 4.2.1.51). Catalysed by prephenate dehydratase: pheA.
  Lanosterol <=> 4,4-Dimethyl-5alpha-cholesta-8,14,24-trien-3beta-ol. Lanosterol + 6 Reduced ferredoxin + 6 H+ + 3 Oxygen <=> 4,4-Dimethyl-5alpha-cholesta-8,14,24-trien-3beta-ol + Formate + 6 Oxidized ferredoxin + 4 H2O (R12323, EC 1.14.15.36). Catalysed by sterol 14alpha-demethylase: MJO58_24490.
  Acyl-carrier protein + Malonyl-CoA <=> Malonyl-[acyl-carrier protein]. Malonyl-CoA + Acyl-carrier protein <=> CoA + Malonyl-[acyl-carrier protein] (R01626, EC 2.3.1.39). Catalysed by [acyl-carrier-protein] S-malonyltransferase: MJO58_04525, MJO58_16820.
  Links Long-chain acyl-[acyl-carrier protein] + Malonyl-[acyl-carrier protein] and Acyl-carrier protein + Long-chain 3-oxoacyl-[acyl-carrier protein]. Long-chain acyl-[acyl-carrier protein] + Malonyl-[acyl-carrier protein] <=> Long-chain 3-oxoacyl-[acyl-carrier protein] + CO2 + Acyl-carrier protein (R13258, EC 2.3.1.293). Catalysed by meromycolic acid 3-oxoacyl-[acyl-carrier protein] synthase I: kasA (MJO58_16830).
  Links Very-long-chain acyl-[acyl-carrier protein] + Malonyl-[acyl-carrier protein] and Acyl-carrier protein + Very-long-chain 3-oxoacyl-[acyl-carrier protein]. Very-long-chain acyl-[acyl-carrier protein] + Malonyl-[acyl-carrier protein] <=> Very-long-chain 3-oxoacyl-[acyl-carrier protein] + CO2 + Acyl-carrier protein (R13262, EC 2.3.1.293). Catalysed by meromycolic acid 3-oxoacyl-[acyl-carrier protein] synthase I: kasA.
  Ultra-long-chain mono-unsaturated acyl-[acyl-carrier protein] + Malonyl-[acyl-carrier protein] <=> Ultra-long-chain mono-unsaturated 3-oxo-fatty acyl-[acyl-carrier protein]. Ultra-long-chain mono-unsaturated acyl-[acyl-carrier protein] + Malonyl-[acyl-carrier protein] <=> Ultra-long-chain mono-unsaturated 3-oxo-fatty acyl-[acyl-carrier protein] + CO2 + Acyl-carrier protein (R13266, EC 2.3.1.293). Catalysed by meromycolic acid 3-oxoacyl-[acyl-carrier protein] synthase I: kasA.
  Ultra-long-chain mono-unsaturated 3-oxo-fatty acyl-[acyl-carrier protein] <=> Ultra-long-chain mono-unsaturated (3R)-3-hydroxyacyl-[acyl-carrier protein]. Ultra-long-chain mono-unsaturated (3R)-3-hydroxyacyl-[acyl-carrier protein] + NADP+ <=> Ultra-long-chain mono-unsaturated 3-oxo-fatty acyl-[acyl-carrier protein] + NADPH + H+ (R13267, EC 1.1.1.-). Catalysed by meromycolic acid 3-oxoacyl-[acyl-carrier protein] reductase: fabG1 (MJO58_11465).
  Ultra-long-chain mono-unsaturated (3R)-3-hydroxyacyl-[acyl-carrier protein] <=> Ultra-long-chain mono-unsaturated trans-2-enoyl-[acyl-carrier protein]. Ultra-long-chain mono-unsaturated (3R)-3-hydroxyacyl-[acyl-carrier protein] <=> Ultra-long-chain mono-unsaturated trans-2-enoyl-[acyl-carrier protein] + H2O (R13268, EC 4.2.1.-). Catalysed by meromycolic acid (3R)-3-hydroxyacyl-[acyl-carrier protein] dehydratase HadA: hadA (MJO58_04425); meromycolic acid (3R)-3-hydroxyacyl-[acyl-carrier protein] dehydratase HadB: hadB (MJO58_04430); meromycolic acid (3R)-3-hydroxyacyl-[acyl-carrier protein] dehydratase HadAB: MJO58_23005.
  Ultra-long-chain mono-unsaturated trans-2-enoyl-[acyl-carrier protein] <=> Ultra-long-chain mono-unsaturated acyl-[acyl-carrier protein]. Ultra-long-chain mono-unsaturated acyl-[acyl-carrier protein] + NAD+ <=> Ultra-long-chain mono-unsaturated trans-2-enoyl-[acyl-carrier protein] + NADH + H+ (R13269, EC 1.3.1.118). Catalysed by meromycolic acid enoyl-[acyl-carrier protein] reductase: inhA (MJO58_11470).
  Ultra-long-chain di-unsaturated acyl-[acyl-carrier protein] + Malonyl-[acyl-carrier protein] <=> Ultra-long-chain di-unsaturated 3-oxo-fatty acyl-[acyl-carrier protein]. Ultra-long-chain di-unsaturated acyl-[acyl-carrier protein] + Malonyl-[acyl-carrier protein] <=> Ultra-long-chain di-unsaturated 3-oxo-fatty acyl-[acyl-carrier protein] + CO2 + Acyl-carrier protein (R13270, EC 2.3.1.294). Catalysed by meromycolic acid 3-oxoacyl-[acyl-carrier protein] synthase II: kasB (MJO58_05580), kasB (MJO58_16835).
  Ultra-long-chain di-unsaturated 3-oxo-fatty acyl-[acyl-carrier protein] <=> Ultra-long-chain di-unsaturated (3R)-3-hydroxyacyl-[acyl-carrier protein]. Ultra-long-chain di-unsaturated (3R)-3-hydroxyacyl-[acyl-carrier protein] + NADP+ <=> Ultra-long-chain di-unsaturated 3-oxo-fatty acyl-[acyl-carrier protein] + NADPH + H+ (R13271, EC 1.1.1.-). Catalysed by meromycolic acid 3-oxoacyl-[acyl-carrier protein] reductase: fabG1.
  Ultra-long-chain di-unsaturated (3R)-3-hydroxyacyl-[acyl-carrier protein] <=> Ultra-long-chain di-unsaturated trans-2-enoyl-[acyl-carrier protein]. Ultra-long-chain di-unsaturated (3R)-3-hydroxyacyl-[acyl-carrier protein] <=> Ultra-long-chain di-unsaturated trans-2-enoyl-[acyl-carrier protein] + H2O (R13272, EC 4.2.1.-). Catalysed by meromycolic acid (3R)-3-hydroxyacyl-[acyl-carrier protein] dehydratase HadB: hadB; meromycolic acid (3R)-3-hydroxyacyl-[acyl-carrier protein] dehydratase HadC: hadC (MJO58_04435); meromycolic acid (3R)-3-hydroxyacyl-[acyl-carrier protein] dehydratase HadD: MJO58_03890.
  Ultra-long-chain di-unsaturated trans-2-enoyl-[acyl-carrier protein] <=> Ultra-long-chain di-unsaturated acyl-[acyl-carrier protein]. Ultra-long-chain di-unsaturated acyl-[acyl-carrier protein] + NAD+ <=> Ultra-long-chain di-unsaturated trans-2-enoyl-[acyl-carrier protein] + NADH + H+ (R13273, EC 1.3.1.118). Catalysed by meromycolic acid enoyl-[acyl-carrier protein] reductase: inhA.
  Acetyl-CoA <=> Malonyl-CoA. ATP + Acetyl-CoA + HCO3- <=> ADP + Orthophosphate + Malonyl-CoA (R00742, EC 6.4.1.2). Catalysed by acetyl-CoA carboxylase biotin carboxyl carrier protein: MJO58_06560; acetyl-CoA/propionyl-CoA/long-chain acyl-CoA carboxylase, biotin carboxylase, biotin carboxyl carrier protein: MJO58_06065; acetyl-CoA/propionyl-CoA carboxylase carboxyl transferase subunit: MJO58_16840.
  Acetaldehyde <=> Acetate. Acetaldehyde + NAD+ + H2O <=> Acetate + NADH + H+ (R00710, EC 1.2.1.3). Catalysed by aldehyde dehydrogenase (NAD+): MJO58_00520, MJO58_01385, MJO58_01665, MJO58_02235, MJO58_19480, MJO58_20870, MJO58_21190, MJO58_24470.
  Acetate <=> Acetyl-CoA. ATP + Acetate + CoA <=> AMP + Diphosphate + Acetyl-CoA (R00235, EC 6.2.1.1). Catalysed by acetyl-CoA synthetase: acsA (MJO58_15265), acs (MJO58_25580).
  Propanoyl-CoA + Acetyl-CoA <=> 2-Methylacetoacetyl-CoA. Propanoyl-CoA + Acetyl-CoA <=> CoA + 2-Methylacetoacetyl-CoA (R00927, EC 2.3.1.16). Catalysed by acetyl-CoA acyltransferase: MJO58_24955, MJO58_25015, MJO58_06420, MJO58_09445, MJO58_21185, MJO58_23680.
  cis-beta-D-Glucosyl-2-hydroxycinnamate <=> cis-2-Hydroxycinnamate. cis-beta-D-Glucosyl-2-hydroxycinnamate + H2O <=> cis-2-Hydroxycinnamate + D-Glucose (R04998, EC 3.2.1.21). Catalysed by beta-glucosidase: MJO58_02020.
  Acetaldehyde <=> Acetate. Acetaldehyde + NADP+ + H2O <=> Acetate + NADPH + H+ (R00711, EC 1.2.1.-). Catalysed by aldehyde dehydrogenase: MJO58_03660.
  Malonyl-CoA <=> Dodecanoyl-[acyl-carrier protein]. Malonyl-CoA + Acetyl-CoA <=> Dodecanoyl-[acyl-carrier protein] (R11671). Catalysed by 3-oxoacyl-[acyl-carrier protein] reductase: MJO58_01010, MJO58_02350, MJO58_04085, MJO58_06475, MJO58_15755, fabG (MJO58_19900), MJO58_20305, MJO58_25025; [acyl-carrier-protein] S-malonyltransferase: MJO58_04525, MJO58_16820.
  Pyruvate <=> Phosphoenolpyruvate. ATP + Pyruvate + H2O <=> AMP + Phosphoenolpyruvate + Orthophosphate (R00199, EC 2.7.9.2). Catalysed by pyruvate, water dikinase: ppsA (MJO58_15505).
  Pyruvate <=> Phosphoenolpyruvate. ATP + Pyruvate <=> ADP + Phosphoenolpyruvate (R00200, EC 2.7.1.40). Catalysed by pyruvate kinase: pyk (MJO58_12070).
  Pyruvate <=> Acetyl-CoA. Pyruvate + CoA + NAD+ <=> Acetyl-CoA + CO2 + NADH + H+ (R00209, EC 1.2.1.104). Catalysed by pyruvate dehydrogenase E1 component subunit alpha: pdhA (MJO58_15270); pyruvate dehydrogenase E1 component subunit beta: MJO58_15275; pyruvate dehydrogenase E1 component: aceE (MJO58_16805); dihydrolipoyl dehydrogenase: lpdA; pyruvate dehydrogenase E2 component (dihydrolipoyllysine-residue acetyltransferase): MJO58_15280, sucB (MJO58_16555).
  Pyruvate <=> Acetyl-CoA. 2 Reduced ferredoxin + Acetyl-CoA + CO2 + 2 H+ <=> 2 Oxidized ferredoxin + Pyruvate + CoA (R01196, EC 1.2.7.11). Catalysed by 2-oxoglutarate/2-oxoacid ferredoxin oxidoreductase subunit alpha: MJO58_19060; 2-oxoglutarate/2-oxoacid ferredoxin oxidoreductase subunit beta: MJO58_19055.
  Oxaloacetate <=> Phosphoenolpyruvate. GTP + Oxaloacetate <=> GDP + Phosphoenolpyruvate + CO2 (R00431, EC 4.1.1.32). Catalysed by phosphoenolpyruvate carboxykinase (GTP): MJO58_02135.
  Oxaloacetate <=> Phosphoenolpyruvate. ITP + Oxaloacetate <=> IDP + Phosphoenolpyruvate + CO2 (R00726, EC 4.1.1.32). Catalysed by phosphoenolpyruvate carboxykinase (GTP): MJO58_02135.
  Sinapyl alcohol <=> Syringyl lignin (R03919, EC 1.11.1.21). Catalysed by catalase-peroxidase: katG (MJO58_14735).
  Dopamine <=> 3,4-Dihydroxyphenylacetaldehyde. Dopamine + H2O + Oxygen <=> 3,4-Dihydroxyphenylacetaldehyde + Ammonia + Hydrogen peroxide (R04300, EC 1.4.3.4). Catalysed by monoamine oxidase: MJO58_06995, MJO58_21290.
  L-Tyrosine <=> 3-(4-Hydroxyphenyl)pyruvate. L-Tyrosine + 2-Oxoglutarate <=> 3-(4-Hydroxyphenyl)pyruvate + L-Glutamate (R00734, EC 2.6.1.9). Catalysed by histidinol-phosphate aminotransferase: MJO58_05060, MJO58_11980, cobC, MJO58_26625.
  Coniferyl alcohol <=> Guaiacyl lignin (R02596, EC 1.11.1.21). Catalysed by catalase-peroxidase: katG.
  4-Coumaryl alcohol <=> p-Hydroxyphenyl lignin (R04007, EC 1.11.1.21). Catalysed by catalase-peroxidase: katG.
  Isopentenyl diphosphate + Geranyl diphosphate <=> 2-cis,6-trans-Farnesyl diphosphate. Geranyl diphosphate + Isopentenyl diphosphate <=> 2-cis,6-trans-Farnesyl diphosphate + Diphosphate (R08528, EC 2.5.1.68). Catalysed by short-chain Z-isoprenyl diphosphate synthase: MJO58_21515.
  2-cis,6-trans-Farnesyl diphosphate <=> trans,octacis-Decaprenyl diphosphate. 2-cis,6-trans-Farnesyl diphosphate + 7 Isopentenyl diphosphate <=> trans,octacis-Decaprenyl diphosphate + 7 Diphosphate (R09244, EC 2.5.1.86). Catalysed by trans,polycis-decaprenyl diphosphate synthase: MJO58_18415.
  Dimethylallyl diphosphate <=> tRNA containing 6-isopentenyladenosine. Dimethylallyl diphosphate + tRNA adenine <=> Diphosphate + tRNA containing 6-isopentenyladenosine (R01122, EC 2.5.1.75). Catalysed by tRNA dimethylallyltransferase: miaA (MJO58_09785).
  Dimethylallyl diphosphate <=> 1-Hydroxy-2-methyl-2-butenyl 4-diphosphate. Dimethylallyl diphosphate + 2 Oxidized ferredoxin + H2O <=> 1-Hydroxy-2-methyl-2-butenyl 4-diphosphate + 2 Reduced ferredoxin + 2 H+ (R08210, EC 1.17.7.4). Catalysed by 4-hydroxy-3-methylbut-2-en-1-yl diphosphate reductase: MJO58_21420.
  Menaquinone <=> Menaquinol. Menaquinone + H+ + NADH <=> Menaquinol + NAD+ (R02964, EC 1.6.5.2). Catalysed by NAD(P)H dehydrogenase (quinone): wrbA (MJO58_08535).
  2,3-Dihydroxybenzoate <=> Enterochelin. 6 ATP + 3 2,3-Dihydroxybenzoate + 3 L-Serine <=> Enterochelin + 6 AMP + 6 Diphosphate (R07644, EC 6.3.2.14). Catalysed by enterobactin synthetase component D / holo-[acyl-carrier protein] synthase: MJO58_09430.
  Phylloquinol <=> Phylloquinone. Phylloquinone + NADH + H+ <=> Phylloquinol + NAD+ (R03816, EC 1.6.5.2). Catalysed by NAD(P)H dehydrogenase (quinone): wrbA.
  L-Valine <=> 3-Methyl-2-oxobutanoic acid. L-Valine + Pyruvate <=> 3-Methyl-2-oxobutanoic acid + L-Alanine (R01215, EC 2.6.1.66). Catalysed by alanine-synthesizing transaminase: MJO58_02880.
  2-Oxoglutarate <=> Succinyl-CoA. 2 Reduced ferredoxin + Succinyl-CoA + CO2 + 2 H+ <=> 2 Oxidized ferredoxin + 2-Oxoglutarate + CoA (R01197, EC 1.2.7.11, 1.2.7.3). Catalysed by 2-oxoglutarate/2-oxoacid ferredoxin oxidoreductase subunit alpha: MJO58_19060; 2-oxoglutarate/2-oxoacid ferredoxin oxidoreductase subunit beta: MJO58_19055.
  2-Oxoglutarate <=> Succinyl-CoA. 2-Oxoglutarate + CoA + NAD+ <=> Succinyl-CoA + CO2 + NADH + H+ (R08549, EC 1.2.1.105). Catalysed by dihydrolipoyl dehydrogenase: lpdA; multifunctional 2-oxoglutarate metabolism enzyme: MJO58_20650.
  L-Glutamate <=> 2-Oxoglutarate. 2 L-Glutamate + NADP+ <=> L-Glutamine + 2-Oxoglutarate + NADPH + H+ (R00114, EC 1.4.1.13). Catalysed by glutamate synthase (NADPH) large chain: gltB (MJO58_27115); glutamate synthase (NADPH) small chain: MJO58_27110.
  L-Glutamate <=> L-Glutamyl 5-phosphate. ATP + L-Glutamate <=> ADP + L-Glutamyl 5-phosphate (R00239, EC 2.7.2.11). Catalysed by glutamate 5-kinase: proB (MJO58_18990).
  L-Glutamate <=> N-Acetyl-L-glutamate. Acetyl-CoA + L-Glutamate <=> CoA + N-Acetyl-L-glutamate (R00259, EC 2.3.1.1). Catalysed by amino-acid N-acetyltransferase: MJO58_09700; glutamate N-acetyltransferase / amino-acid N-acetyltransferase: argJ (MJO58_12385); N-acetylglutamate synthase: MJO58_03425.
  N-Acetyl-L-glutamate <=> N-Acetyl-L-glutamate 5-phosphate. ATP + N-Acetyl-L-glutamate <=> ADP + N-Acetyl-L-glutamate 5-phosphate (R02649, EC 2.7.2.8). Catalysed by acetylglutamate kinase: argB (MJO58_12390).
  L-Glutamate + L-Aspartate 4-semialdehyde <=> 2-Oxoglutarate + L-2,4-Diaminobutanoate (R06977, EC 2.6.1.76). Catalysed by diaminobutyrate-2-oxoglutarate transaminase: MJO58_26375.
  Links L-2,4-Diaminobutanoate and 1,3-Diaminopropane. L-2,4-Diaminobutanoate <=> 1,3-Diaminopropane + CO2 (R07650, EC 4.1.1.86). Catalysed by L-2,4-diaminobutyrate decarboxylase: MJO58_26370.
  Uroporphyrinogen I <=> Coproporphyrinogen I. Uroporphyrinogen I <=> Coproporphyrinogen I + 4 CO2 (R04972, EC 4.1.1.37). Catalysed by uroporphyrinogen decarboxylase: hemE.
  Coproporphyrinogen III <=> Coproporphyrin III. Coproporphyrinogen III + 3 Oxygen <=> Coproporphyrin III + 3 Hydrogen peroxide (R04178, EC 1.3.3.15). Catalysed by protoporphyrinogen/coproporphyrinogen III oxidase: MJO58_10030.
  Protoporphyrin <=> Magnesium protoporphyrin. ATP + Protoporphyrin + Magnesium cation + H2O <=> ADP + Orthophosphate + Magnesium protoporphyrin + 2 H+ (R03877, EC 6.6.1.1). Catalysed by magnesium chelatase subunit D: MJO58_09325; magnesium chelatase subunit I: MJO58_22770.
  Heme <=> Heme O. Heme + H2O + trans,trans-Farnesyl diphosphate <=> Heme O + Diphosphate (R07411, EC 2.5.1.141). Catalysed by heme o synthase: MJO58_11300.
  Heme O <=> Heme A. Heme O + H2O + 2 Acceptor <=> Heme A + 2 Reduced acceptor (R07412, EC 1.17.99.9). Catalysed by heme a synthase: MJO58_11320.
  Heme <=> Biliverdin. Heme + 6 Reduced ferredoxin + 3 Oxygen + 6 H+ <=> Biliverdin + Fe2+ + CO + 6 Oxidized ferredoxin + 3 H2O (R11579, EC 1.14.15.20). Catalysed by heme oxygenase (biliverdin-producing, ferredoxin): MJO58_12725.
  3-Phospho-D-glycerate <=> 3-Phospho-D-glyceroyl phosphate. ATP + 3-Phospho-D-glycerate <=> ADP + 3-Phospho-D-glyceroyl phosphate (R01512, EC 2.7.2.3). Catalysed by phosphoglycerate kinase: MJO58_11240.
  3-Phospho-D-glycerate <=> 3-Phosphonooxypyruvate. 3-Phospho-D-glycerate + NAD+ <=> 3-Phosphonooxypyruvate + NADH + H+ (R01513, EC 1.1.1.95). Catalysed by D-3-phosphoglycerate dehydrogenase / 2-oxoglutarate reductase: MJO58_04995, serA (MJO58_08545).
  L-Serine <=> Pyruvate. L-Serine <=> Pyruvate + Ammonia (R00220, EC 4.3.1.19). Catalysed by threonine dehydratase: ilvA (MJO58_11835).
  L-Serine <=> O-Phospho-L-serine. O-Phospho-L-serine + H2O <=> L-Serine + Orthophosphate (R00582, EC 3.1.3.3). Catalysed by phosphoserine phosphatase: serB (MJO58_08060).
  O-Phospho-L-serine <=> 3-Phosphonooxypyruvate. O-Phospho-L-serine + 2-Oxoglutarate <=> 3-Phosphonooxypyruvate + L-Glutamate (R04173, EC 2.6.1.52). Catalysed by phosphoserine aminotransferase: serC (MJO58_23185).
  L-Serine <=> L-Cysteine. L-Serine + Hydrogen sulfide <=> L-Cysteine + H2O (R00891, EC 4.2.1.22). Catalysed by cystathionine beta-synthase: MJO58_21560.
  L-Serine <=> L-Cystathionine. L-Serine + L-Homocysteine <=> L-Cystathionine + H2O (R01290, EC 4.2.1.22). Catalysed by cystathionine beta-synthase: MJO58_21560.
  L-Cystathionine <=> L-Homocysteine. L-Cystathionine + H2O <=> L-Homocysteine + Ammonia + Pyruvate (R01286, EC 4.4.1.13). Catalysed by cysteine-S-conjugate beta-lyase: MJO58_17545.
  L-Homocysteine <=> L-Methionine. 5-Methyltetrahydrofolate + L-Homocysteine <=> Tetrahydrofolate + L-Methionine (R00946, EC 2.1.1.13). Catalysed by 5-methyltetrahydrofolate--homocysteine methyltransferase: metH (MJO58_16070).
  2-(2'-Methylthio)ethylmalic acid <=> 3-(2'-Methylthio)ethylmalic acid (R08620, EC 4.2.1.170). Catalysed by 3-isopropylmalate/(R)-2-methylmalate dehydratase large subunit: leuC.
  2-Oxo-5-methylthiopentanoic acid <=> Homomethionine. 2-Oxo-5-methylthiopentanoic acid + L-Amino acid <=> Homomethionine + 2-Oxo acid (R08622, EC 2.6.1.-). Catalysed by branched-chain amino acid aminotransferase: MJO58_16520.
  L-Homocysteine <=> L-Methionine. 5-Methyltetrahydropteroyltri-L-glutamate + L-Homocysteine <=> Tetrahydropteroyltri-L-glutamate + L-Methionine (R04405, EC 2.1.1.14). Catalysed by 5-methyltetrahydropteroyltriglutamate--homocysteine methyltransferase: metE (MJO58_21255).
  D-Glycerate <=> 2-Phospho-D-glycerate. D-Glycerate + ATP <=> 2-Phospho-D-glycerate + ADP (R08572, EC 2.7.1.165). Catalysed by glycerate 2-kinase: MJO58_16495.
  2-Phospho-D-glycerate <=> Phosphoenolpyruvate. 2-Phospho-D-glycerate <=> Phosphoenolpyruvate + H2O (R00658, EC 4.2.1.11). Catalysed by enolase 1/2/3: eno (MJO58_21770).
  2-Phospho-D-glycerate <=> 3-Phospho-D-glycerate (R01518, EC 5.4.2.11). Catalysed by 2,3-bisphosphoglycerate-dependent phosphoglycerate mutase: MJO58_03805.
  Ammonia <=> L-Glutamine. L-Glutamine + H2O <=> L-Glutamate + Ammonia (R00256, EC 3.5.1.2, 6.3.5.5). Catalysed by glutaminase: glsA (MJO58_26805); carbamoyl-phosphate synthase large subunit: carB; carbamoyl-phosphate synthase small subunit: carA; phosphoribosylformylglycinamidine synthase subunit PurQ / glutaminase: purQ (MJO58_24345).
  L-Proline <=> (S)-1-Pyrroline-5-carboxylate. L-Proline + NAD+ <=> (S)-1-Pyrroline-5-carboxylate + NADH + H+ (R01248, EC 1.5.1.2). Catalysed by pyrroline-5-carboxylate reductase: proC (MJO58_03860).
  L-Proline <=> (S)-1-Pyrroline-5-carboxylate. L-Proline + NADP+ <=> (S)-1-Pyrroline-5-carboxylate + NADPH + H+ (R01251, EC 1.5.1.2). Catalysed by pyrroline-5-carboxylate reductase: proC.
  L-Proline <=> (S)-1-Pyrroline-5-carboxylate. L-Proline + Quinone <=> (S)-1-Pyrroline-5-carboxylate + Hydroquinone (R01253, EC 1.5.5.2). Catalysed by proline dehydrogenase: MJO58_20935.
  ATP + Glycerol <=> ADP + sn-Glycerol 3-phosphate (R00847, EC 2.7.1.30). Catalysed by glycerol kinase: glpK (MJO58_25915).
  Links sn-Glycerol 3-phosphate and Glycerol. sn-Glycerol 3-phosphate + H2O <=> Glycerol + Orthophosphate (R00841, EC 3.1.3.21). Catalysed by glycerol-1-phosphatase: MJO58_12525.
  Links 1-Acylglycerol and Glycerol. 1-Acylglycerol + H2O <=> Glycerol + Fatty acid (R01351, EC 3.1.1.23). Catalysed by acylglycerol lipase: MJO58_02005.
  Links D-Glyceraldehyde and D-Glycerate. D-Glyceraldehyde + NAD+ + H2O <=> D-Glycerate + NADH + H+ (R01752, EC 1.2.1.3). Catalysed by aldehyde dehydrogenase (NAD+): MJO58_00520, MJO58_01385, MJO58_01665, MJO58_02235, MJO58_19480, MJO58_20870, MJO58_21190, MJO58_24470.
  CDP-diacylglycerol <=> Phosphatidylserine. CDP-diacylglycerol + L-Serine <=> CMP + Phosphatidylserine (R01800, EC 2.7.8.8). Catalysed by CDP-diacylglycerol---serine O-phosphatidyltransferase: pssA (MJO58_03495).
  Phosphatidylserine <=> Phosphatidylethanolamine. Phosphatidylserine <=> Phosphatidylethanolamine + CO2 (R02055, EC 4.1.1.65). Catalysed by phosphatidylserine decarboxylase: MJO58_03500.
  Phosphatidate <=> CDP-diacylglycerol. CTP + Phosphatidate <=> Diphosphate + CDP-diacylglycerol (R01799, EC 2.7.7.41). Catalysed by phosphatidate cytidylyltransferase: MJO58_07440, MJO58_09115.
  Phosphatidate <=> 1-Acyl-sn-glycerol 3-phosphate. Phosphatidate + CoA <=> 1-Acyl-sn-glycerol 3-phosphate + Acyl-CoA (R02241, EC 2.3.1.51). Catalysed by 1-acyl-sn-glycerol-3-phosphate acyltransferase: MJO58_16365.
  1,2-Diacyl-sn-glycerol <=> Phosphatidate. ATP + 1,2-Diacyl-sn-glycerol <=> ADP + Phosphatidate (R02240, EC 2.7.1.107). Catalysed by diacylglycerol kinase (ATP): MJO58_16865.
  Links Triacylglycerol and 1,2-Diacyl-sn-glycerol. Triacylglycerol + CoA <=> 1,2-Diacyl-sn-glycerol + Acyl-CoA (R02251, EC 2.3.1.20). Catalysed by wax synthase / diacylglycerol O-acyltransferase: MJO58_02205, MJO58_05610, MJO58_06350, MJO58_07215, MJO58_10460, MJO58_11205, MJO58_12260, MJO58_13325, MJO58_13435, MJO58_15180, MJO58_19205, MJO58_26255; diacylglycerol O-acyltransferase / trehalose O-mycolyltransferase / mycolyltransferase Ag85: ag85C (MJO58_01485), MJO58_14065, ag85A (MJO58_26860).
  ADP <=> ATP. ATP + NDP <=> ADP + Nucleoside triphosphate (R00331, EC 2.7.4.6). Catalysed by nucleoside-diphosphate kinase: ndk (MJO58_19015).
  L-Ornithine <=> L-Glutamate 5-semialdehyde. L-Ornithine + 2-Oxoglutarate <=> L-Glutamate 5-semialdehyde + L-Glutamate (R00667, EC 2.6.1.13). Catalysed by ornithine--oxo-acid transaminase: rocD (MJO58_18145).
  L-Glutamate 5-semialdehyde <=> L-Glutamyl 5-phosphate. L-Glutamate 5-semialdehyde + Orthophosphate + NADP+ <=> L-Glutamyl 5-phosphate + NADPH + H+ (R03313, EC 1.2.1.41). Catalysed by glutamate-5-semialdehyde dehydrogenase: MJO58_18905.
  N-Acetyl-L-glutamate 5-semialdehyde <=> N-Acetyl-L-glutamate 5-phosphate. N-Acetyl-L-glutamate 5-semialdehyde + Orthophosphate + NADP+ <=> N-Acetyl-L-glutamate 5-phosphate + NADPH + H+ (R03443, EC 1.2.1.38). Catalysed by N-acetyl-gamma-glutamyl-phosphate reductase: argC (MJO58_12380).
  S-Adenosylmethioninamine + Putrescine <=> Spermidine. S-Adenosylmethioninamine + Putrescine <=> 5'-Methylthioadenosine + Spermidine (R01920, EC 2.5.1.16). Catalysed by spermidine synthase: MJO58_10575.
